A KEGG organism pathway
Organism: Allobosea sp. F3-2 (Prokaryotes > Bacteria > Alphaproteobacteria > Allobosea)
Projected from a reference pathway through KEGG orthologs, so not all of it need apply to this organism.

[Genes]
- FQV39_28840: Ku protein [K10979]
- FQV39_30440: Ku protein [K10979]
- FQV39_19635: Ku protein [K10979]
- FQV39_21235: Ku protein [K10979]
- FQV39_21240: Ku protein [K10979]
- FQV39_28350: ATP-dependent DNA ligase [K01971; EC 6.5.1.1]
- FQV39_30420: ATP-dependent DNA ligase [K01971; EC 6.5.1.1]
- ligD (FQV39_19630): DNA ligase D [K01971; EC 6.5.1.1]

The pathway described above: Non-homologous end-joining - Allobosea sp. F3-2
KEGG pathway bof03450
Class: Genetic Information Processing > Replication and repair
